Organism: Mus musculus
Category: Metabolite Pathway / Metabolic
Propagated by homology from SMP0033705

Summary
A triglyceride (TG, triacylglycerol, TAG, or triacylglyceride) is an ester derived from glycerol and three fatty acids. Triglycerides are the main constituents of body fat in humans and other animals, as well as vegetable fat. They are also present in the blood to enable the bidirectional transference of adipose fat and blood glucose from the liver, and are a major component of human skin oils (Wikipedia). De novo biosynthesis of triglycerides is also known as the phosphatidic acid pathway, and it is mainly associated with the liver and adipose tissue. All membrane-localized enzymes are coloured dark green in the image. First, dihydroxyacetone phosphate (or glycerone phosphate) from glycolysis is used by the cytosolic enzyme glycerol-3-phosphate dehydrogenase [NAD(+)] to synthesize sn-glycerol 3-phosphate. Second, the mitochondrial outer membrane enzyme glycerol-3-phosphate acyltransferase esterifies an acyl-group to the sn-1 position of sn-glycerol 3-phosphate to form 1-acyl-sn-glycerol 3-phosphate (lysophosphatidic acid or LPA). The next three steps are localized to the endoplasmic reticulum membrane. The enzyme 1-acyl-sn-glycerol-3-phosphate acyltransferase converts LPA into phosphatidic acid (1,2-diacyl-sn-glycerol 3-phosphate) by esterifying an acyl-group to the sn-2 position of the glycerol backbone. Next, magnesium-dependent phosphatidate phosphatase catalyzes the conversion of phosphatidic acid into diacylglycerol. Last, the enzyme diacylglycerol O-acyltransferase synthesizes triacylglycerol from diacylglycerol and a fatty acyl-CoA.

Proteins
Diacylglycerol O-acyltransferase 1 (Dgat1, Q9Z2A7); Glycerol-3-phosphate acyltransferase 1, mitochondrial (Gpam, Q61586); Phosphatidate phosphatase LPIN1 (Lpin1, Q91ZP3); 1-acyl-sn-glycerol-3-phosphate acyltransferase beta (Agpat2, Q8K3K7); Glycerol-3-phosphate dehydrogenase [NAD(+)], cytoplasmic (Gpd1, P13707)

Metabolites
Coenzyme A; DG(20:0/16:0/0:0); Dihydroxyacetone phosphate; Eicosanoyl-CoA; Glycerol 3-phosphate; Hydrogen Ion; Isononadecanoyl-CoA; LPA(20:0/0:0); NAD; NADH; PA(20:0/16:0); Palmityl-CoA; Phosphate; TG(20:0/16:0/i-19:0); Water

Steps
1. NADH + Dihydroxyacetone phosphate + Hydrogen Ion => NAD + Glycerol 3-phosphate; catalysed by Glycerol-3-phosphate dehydrogenase [NAD(+)], cytoplasmic (Gpd1)
2. Eicosanoyl-CoA + Glycerol 3-phosphate => Coenzyme A + LPA(20:0/0:0); catalysed by Glycerol-3-phosphate acyltransferase 1, mitochondrial (Gpam)
3. Transport: LPA(20:0/0:0) [Mitochondrial Outer Membrane] => LPA(20:0/0:0) [Endoplasmic Reticulum Membrane]
4. LPA(20:0/0:0) + Palmityl-CoA => Coenzyme A + PA(20:0/16:0); catalysed by 1-acyl-sn-glycerol-3-phosphate acyltransferase beta (Agpat2)
5. Water + PA(20:0/16:0) => DG(20:0/16:0/0:0) + Phosphate; catalysed by Phosphatidate phosphatase LPIN1 (Lpin1)
6. DG(20:0/16:0/0:0) + Isononadecanoyl-CoA => TG(20:0/16:0/i-19:0) + Coenzyme A; catalysed by Diacylglycerol O-acyltransferase 1 (Dgat1)

Linked pathways
Glycolysis via Dihydroxyacetone phosphate

References
PMID 8944226, PMID 3027100, PMID 3755721, PMID 3015943, PMID 11792863, PMID 11138012, PMID 16141072

Pathway: De Novo Triacylglycerol Biosynthesis TG(20:0/16:0/i-19:0) (SMP0101854, PW102894)